One subsystem of R_gnavus (DriesClose/Validation-PaRMMoSaHN), a genome-scale metabolic model of an organism or community that the file does not name: 15 reactions and 6 genes.

1. cellobiose glucohydrolase, EC 3.2.1.21
   H2O + CELB → 2 beta-D-Glucose  (cytosol)
   Genes: BPNJPA_00535 or BPNJPA_02445 or BPNJPA_06055 or BPNJPA_09500 or BPNJPA_10710 or BPNJPA_12350

2. cellobiose glucohydrolase, EC 3.2.1.21
   H2O + CELB → 2 D-Glucose  (cytosol)
   Genes: BPNJPA_00535 or BPNJPA_02445 or BPNJPA_06055 or BPNJPA_09500 or BPNJPA_10710 or BPNJPA_12350

3. beta-glucosidase (methyl-alpha-D-glucoside), EC 3.2.1.21
   H2O + alpha-Methyl-D-glucoside ⇌ D-Glucose + Methanol  (cytosol)
   Genes: BPNJPA_00535 or BPNJPA_02445 or BPNJPA_06055 or BPNJPA_09500 or BPNJPA_10710 or BPNJPA_12350

4. beta-glucosidase, EC 3.2.1.21
   H2O + beta-Methylglucoside ⇌ D-Glucose + Methanol  (cytosol)
   Genes: BPNJPA_00535 or BPNJPA_02445 or BPNJPA_06055 or BPNJPA_09500 or BPNJPA_10710 or BPNJPA_12350

5. beta-D-Glucosyl-2-coumarinate glucohydrolase, EC 3.2.1.21
   H2O + beta-D-Glucosyl-2-coumarinate → D-Glucose + 2-Coumarinate  (cytosol)
   Genes: BPNJPA_00535 or BPNJPA_02445 or BPNJPA_06055 or BPNJPA_09500 or BPNJPA_10710 or BPNJPA_12350

6. D-Glucoside glucohydrolase, EC 3.2.1.21
   H2O + D-Glucoside → D-Glucose + ROH  (cytosol)
   Genes: BPNJPA_00535 or BPNJPA_02445 or BPNJPA_06055 or BPNJPA_09500 or BPNJPA_10710 or BPNJPA_12350

7. Cyanoglycoside glucohydrolase, EC 3.2.1.21
   H2O + Cyanoglycoside → D-Glucose + Cyanohydrin  (cytosol)
   Genes: BPNJPA_00535 or BPNJPA_02445 or BPNJPA_06055 or BPNJPA_09500 or BPNJPA_10710 or BPNJPA_12350

8. cellobiose glucohydrolase, EC 3.2.1.21
   H2O + beta-Cellobiose → 2 beta-D-Glucose  (cytosol)
   Genes: BPNJPA_00535 or BPNJPA_02445 or BPNJPA_06055 or BPNJPA_09500 or BPNJPA_10710 or BPNJPA_12350

9. cellobiose glucohydrolase, EC 3.2.1.21
   H2O + alpha-Cellobiose → 2 ALPHA-D-GLUCOSE  (cytosol)
   Genes: BPNJPA_00535 or BPNJPA_02445 or BPNJPA_06055 or BPNJPA_09500 or BPNJPA_10710 or BPNJPA_12350

10. Cyanoglycoside glucohydrolase, EC 3.2.1.21
   H2O + Cyanoglycoside → beta-D-Glucose + Cyanohydrin  (cytosol)
   Genes: BPNJPA_00535 or BPNJPA_02445 or BPNJPA_06055 or BPNJPA_09500 or BPNJPA_10710 or BPNJPA_12350

11. Cyanoglycoside glucohydrolase, EC 3.2.1.21
   H2O + Cyanoglycoside → Cyanohydrin + ALPHA-D-GLUCOSE  (cytosol)
   Genes: BPNJPA_00535 or BPNJPA_02445 or BPNJPA_06055 or BPNJPA_09500 or BPNJPA_10710 or BPNJPA_12350

12. beta-D-Glucosyl-2-coumarinate glucohydrolase, EC 3.2.1.21
   H2O + beta-D-Glucosyl-2-coumarinate → beta-D-Glucose + 2-Coumarinate  (cytosol)
   Genes: BPNJPA_00535 or BPNJPA_02445 or BPNJPA_06055 or BPNJPA_09500 or BPNJPA_10710 or BPNJPA_12350

13. beta-D-Glucosyl-2-coumarinate glucohydrolase, EC 3.2.1.21
   H2O + beta-D-Glucosyl-2-coumarinate → 2-Coumarinate + ALPHA-D-GLUCOSE  (cytosol)
   Genes: BPNJPA_00535 or BPNJPA_02445 or BPNJPA_06055 or BPNJPA_09500 or BPNJPA_10710 or BPNJPA_12350

14. 1,4-beta-D-Glucan glucohydrolase, EC 3.2.1.21
   H2O + Cellulose → beta-D-Glucose  (cytosol)
   Genes: BPNJPA_00535 or BPNJPA_02445 or BPNJPA_06055 or BPNJPA_09500 or BPNJPA_10710 or BPNJPA_12350

15. Extracellular cellulose degradation, EC 3.2.1.21
   499 H2O + Cellulose-e0 → 500 D-Glucose  (extracellular space)
   Genes: BPNJPA_00535 or BPNJPA_02445 or BPNJPA_06055 or BPNJPA_09500 or BPNJPA_10710 or BPNJPA_12350

Genes: BPNJPA_00535, BPNJPA_02445, BPNJPA_06055, BPNJPA_09500, BPNJPA_10710, BPNJPA_12350

Subsystem: neolinustatin bioactivation